Pyruvate metabolism in Novosphingobium aromaticivorans (strain DSM 12444)
Subsystem of Path2Models BMID000000140503, a genome-scale metabolic model of Novosphingobium aromaticivorans (strain DSM 12444). It holds 45 reactions and 91 genes.
The model assigns no subsystems; reactions are grouped by the KEGG pathway of their KEGG reaction, so a group may be only a fragment of its pathway. Arrows are two-way because the pipeline did not curate directions.

1. Acetyl-CoA:acetyl-CoA C-acetyltransferase (MNXR341_i), EC 2.3.1.16, 2.3.1.9
   CoA + acetoacetyl-CoA(4-) ⇌ 2 acetyl-CoA(4-)  (intracellular)
   Genes: Saro_0809 or Saro_1069 or Saro_1222 or Saro_2306 or Saro_2349 or Saro_2502 or Saro_3758 or Saro_3766
   KEGG R00238

2. acetyl-CoA:enzyme N6-(dihydrolipoyl)lysine S-acetyltransferase (MNXR15075_i), EC 2.3.1.12
   dihydrolipoylprotein + acetyl-CoA(4-) ⇌ CoA + [Dihydrolipoyllysine-residue acetyltransferase] S-acetyldihydrolipoyllysine  (intracellular)
   Genes: Saro_1946 or Saro_3560 or Saro_1178 or Saro_1908 or Saro_1909 or Saro_1945 or Saro_3558 or Saro_3559 or Saro_3741
   KEGG R02569

3. R03270 (MNXR59470_i), EC 1.2.4.1
   H(+) + [Dihydrolipoyllysine-residue acetyltransferase] S-acetyldihydrolipoyllysine + Thiamine diphosphate ⇌ 2-Hydroxyethyl-ThPP + Enzyme N6-(lipoyl)lysine  (intracellular)
   Genes: Saro_1908 or Saro_1909 or Saro_3558 or Saro_3559 or Saro_3741 or Saro_1178 or Saro_1945 or Saro_1946 or Saro_3560
   KEGG R03270

4. pyruvate:thiamin diphosphate acetaldehydetransferase (decarboxylating) (MNXR59103_i), EC 1.2.4.1, 2.2.1.6, 4.1.1.1
   H(+) + H(+) + pyruvate + Thiamine diphosphate ⇌ CO(2) + 2-Hydroxyethyl-ThPP  (intracellular)
   Genes: Saro_1908 or Saro_1909 or Saro_3558 or Saro_3559 or Saro_3741 or Saro_2261 or Saro_2262 or Saro_2379 or Saro_1178 or Saro_1945 or Saro_1946 or Saro_3560 or MetaCyc_GHBU_1938_MONOMER or MetaCyc_GHBU_1939_MONOMER
   KEGG R00014

5. ATP:oxaloacetate carboxy-lyase (transphosphorylating;phosphoenolpyruvate-forming) (MNXR4383_i), EC 4.1.1.49
   CO(2) + ADP + phosphoenolpyruvate ⇌ ATP + oxaloacetate  (intracellular)
   Genes: Saro_2908 or Saro_2567 or MetaCyc_GHBU_2974_MONOMER
   KEGG R00341

6. (S)-malate:NAD+ oxidoreductase (MNXR3464_i), EC 1.1.1.299, 1.1.1.37, 1.1.1.38
   H(+) + NADH(2-) + oxaloacetate ⇌ NAD(+) + (S)-malate  (intracellular)
   Genes: Saro_1182 or MetaCyc_GHBU_1197_MONOMER
   KEGG R00342

7. (S)-malate hydro-lyase (fumarate-forming) (MNXR2338_i), EC 4.2.1.2
   H2O + fumarate(2-) ⇌ (S)-malate  (intracellular)
   Genes: Saro_0188 or Saro_1696 or MetaCyc_GHBU_189_MONOMER or MetaCyc_GHBU_1721_MONOMER
   KEGG R01082

8. (S)-Malate:NADP+ oxidoreductase(oxaloacetate-decarboxylating) (MNXR3471_i), EC 1.1.1.38, 1.1.1.39, 1.1.1.40, 4.1.1.3
   CO(2) + pyruvate + NADPH ⇌ NADP(+) + (S)-malate  (intracellular)
   Genes: Saro_3291 or MetaCyc_GHBU_3364_MONOMER
   KEGG R00216

9. acetyl-CoA:glyoxylate C-acetyltransferase (thioester-hydrolysing, carboxymethyl-forming) (MNXR3388_i), EC 2.3.3.9, 4.1.3.2
   H2O + acetyl-CoA(4-) + glyoxylate ⇌ H(+) + CoA + (S)-malate  (intracellular)
   Genes: Saro_0885 or MetaCyc_GHBU_898_MONOMER
   KEGG R00472

10. (S)-malate:NAD+ oxidoreductase (decarboxylating) (MNXR3470_i), EC 1.1.1.38, 1.1.1.39, 1.1.1.40, 4.1.1.3
   NAD(+) + (S)-malate ⇌ NADH(2-) + CO(2) + pyruvate  (intracellular)
   Genes: Saro_3291 or MetaCyc_GHBU_3364_MONOMER
   KEGG R00214

11. phosphate:oxaloacetate carboxy-lyase (adding phosphate;phosphoenolpyruvate-forming) (MNXR4381_i), EC 4.1.1.31
   H(+) + oxaloacetate + phosphate ⇌ CO(2) + H2O + phosphoenolpyruvate  (intracellular)
   Genes: Saro_2567 or Saro_2908
   KEGG R00345

12. pyruvate:ferredoxin 2-oxidoreductase (CoA-acetylating) (MNXR56605_i), EC 1.2.7.-, 1.2.7.1
   H(+) + CO(2) + reduced ferredoxin + acetyl-CoA(4-) ⇌ CoA + oxidized ferredoxin + pyruvate  (intracellular)
   Genes: Saro_1178 or Saro_1908 or Saro_1909 or Saro_1945 or Saro_1946 or Saro_3558 or Saro_3559 or Saro_3560 or Saro_3741
   KEGG R01196

13. ATP:pyruvate 2-O-phosphotransferase (MNXR4545_i), EC 2.7.1.40
   pyruvate + ATP ⇌ H(+) + ADP + phosphoenolpyruvate  (intracellular)
   Genes: Saro_0432 or Saro_0894 or MetaCyc_GHBU_437_MONOMER
   KEGG R00200

14. ATP:pyruvate,phosphate phosphotransferase (MNXR4389_i), EC 2.7.9.1
   pyruvate + ATP + phosphate ⇌ H(+) + diphosphate(3-) + AMP + phosphoenolpyruvate  (intracellular)
   Genes: Saro_2110 or Saro_3898 or MetaCyc_GHBU_3909_MONOMER or MetaCyc_GHBU_2148_MONOMER
   KEGG R00206

15. NTP:pyruvate O2-phosphotransferase (MNXR15015_i), EC 2.7.1.40
   pyruvate + ribonucleoside triphosphate ⇌ ribonucleoside diphosphate + phosphoenolpyruvate  (intracellular)
   Genes: Saro_0432
   KEGG R02320

16. GTP:oxaloacetate carboxy-lyase (adding GTP;phosphoenolpyruvate-forming) (MNXR55831_i), EC 4.1.1.32
   H(+) + oxaloacetate + GTP ⇌ CO(2) + GDP(2-) + phosphoenolpyruvate  (intracellular)
   Genes: Saro_2567 or Saro_2908
   KEGG R00431

17. ITP:oxaloacetate carboxy-lyase (adding ITP; phosphoenolpyruvate-forming) (MNXR57656_i), EC 4.1.1.32, 4.1.1.49
   H(+) + CO(2) + phosphoenolpyruvate + IDP ⇌ ITP(3-) + oxaloacetate  (intracellular)
   Genes: Saro_2567 or Saro_2908
   KEGG R00726

18. (S)-Lactate:oxaloacetate oxidoreductase (MNXR6946_i), EC 1.1.99.7
   pyruvate + (S)-malate ⇌ (S)-lactate + oxaloacetate  (intracellular)
   Genes: Saro_1050
   KEGG R01447

19. (S)-Lactate:ferricytochrome-c 2-oxidoreductase (MNXR3190_i), EC 1.1.2.3
   2 H(+) + pyruvate + 2 ferrocytochrome c ⇌ (S)-lactate + 2 ferricytochrome c  (intracellular)
   Genes: Saro_1050
   KEGG R00196

20. (R)-Lactate:ferricytochrome-c 2-oxidoreductase (MNXR1397_i), EC 1.1.2.4
   2 H(+) + pyruvate + 2 ferrocytochrome c ⇌ 2 ferricytochrome c + (R)-lactate  (intracellular)
   Genes: Saro_0816
   KEGG R00197

21. (R)-S-Lactoylglutathione hydrolase (MNXR2772_i), EC 3.1.2.6
   H(+) + (R)-lactate + glutathione ⇌ (R)-S-lactoylglutathionate(1-) + H2O  (intracellular)
   Genes: Saro_1321 or MetaCyc_GHBU_1338_MONOMER
   KEGG R01736

22. (R)-S-Lactoylglutathione methylglyoxal-lyase (isomerizing) (MNXR3231_i), EC 4.4.1.5
   methylglyoxal + glutathione ⇌ (R)-S-lactoylglutathionate(1-)  (intracellular)
   Genes: Saro_3037
   KEGG R02530

23. (R)-Lactate:NAD+ oxidoreductase (MNXR3212_i), EC 1.1.1.28
   H(+) + NADH(2-) + pyruvate ⇌ (R)-lactate + NAD(+)  (intracellular)
   KEGG R00704

24. (R)-Lactaldehyde:NAD+ 2-oxidoreductase (MNXR3205_i), EC 1.2.1.21, 1.2.1.23
   H2O + NAD(+) + (R)-lactaldehyde ⇌ 2 H(+) + NADH(2-) + (R)-lactate  (intracellular)
   KEGG R01735

25. Acetaldehyde:NAD+ oxidoreductase (MNXR657_i), EC 1.17.1.4, 1.2.1.18, 1.2.1.19, 1.2.1.21, 1.2.1.22, 1.2.1.24, 1.2.1.28, 1.2.1.3, 1.2.1.31, 1.2.1.32, 1.2.1.36, 1.2.1.39, 1.2.1.41, 1.2.1.46, 1.2.1.47, 1.2.1.48, 1.2.1.5, 1.2.1.69, 1.2.1.8, 1.5.1.12
   H2O + acetaldehyde + NAD(+) ⇌ 2 H(+) + NADH(2-) + acetate  (intracellular)
   Genes: Saro_1104 or Saro_1197 or Saro_2503 or Saro_2869 or MetaCyc_GHBU_3866_MONOMER or MetaCyc_GHBU_3887_MONOMER or MetaCyc_GHBU_3492_MONOMER or MetaCyc_GHBU_3711_MONOMER or MetaCyc_GHBU_1118_MONOMER or MetaCyc_GHBU_1212_MONOMER or MetaCyc_GHBU_1693_MONOMER or MetaCyc_GHBU_1717_MONOMER or MetaCyc_GHBU_2346_MONOMER or MetaCyc_GHBU_2420_MONOMER or MetaCyc_GHBU_2645_MONOMER or MetaCyc_GHBU_2867_MONOMER or MetaCyc_GHBU_3004_MONOMER
   KEGG R00710

26. ATP:acetate adenylyltransferase (MNXR56306_i), EC 6.2.1.1
   H(+) + acetate + ATP ⇌ diphosphate(3-) + acetyl AMP  (intracellular)
   Genes: Saro_2625
   KEGG R00316

27. acetyl adenylate:CoA acetyltransferase (MNXR56276_i), EC 6.2.1.1
   H(+) + AMP + acetyl-CoA(4-) ⇌ CoA + acetyl AMP  (intracellular)
   Genes: Saro_2625
   KEGG R00236

28. Acetaldehyde:NADP+ oxidoreductase (MNXR658_i), EC 1.2.1.3, 1.2.1.4, 1.2.1.5
   H2O + NADP(+) + acetaldehyde ⇌ 2 H(+) + acetate + NADPH  (intracellular)
   Genes: Saro_1104 or Saro_1197 or Saro_2503 or Saro_2869
   KEGG R00711

29. Acetate:CoA ligase (ADP-forming) (MNXR9724_i), EC 6.2.1.13
   CoA + acetate + ATP ⇌ acetyl-CoA(4-) + ADP + phosphate  (intracellular)
   Genes: Saro_2625
   KEGG R00229

30. acetyl-CoA:3-methyl-2-oxobutanoate C-acetyltransferase (thioester-hydrolysing, carboxymethyl-forming) (MNXR3135_i), EC 2.3.3.13, 4.1.3.12
   H2O + acetyl-CoA(4-) + 3-methyl-2-oxobutanoate ⇌ H(+) + CoA + (2S)-2-isopropylmalate(2-)  (intracellular)
   Genes: Saro_2267 or MetaCyc_GHBU_2307_MONOMER
   KEGG R01213

31. acetaldehyde:NAD+ oxidoreductase (CoA-acetylating) (MNXR353_i), EC 1.2.1.10
   H(+) + NADH(2-) + acetyl-CoA(4-) ⇌ CoA + acetaldehyde + NAD(+)  (intracellular)
   Genes: Saro_3688 or MetaCyc_GHBU_3866_MONOMER or MetaCyc_GHBU_3887_MONOMER or MetaCyc_GHBU_3492_MONOMER or MetaCyc_GHBU_3711_MONOMER or MetaCyc_GHBU_1118_MONOMER or MetaCyc_GHBU_1212_MONOMER or MetaCyc_GHBU_1693_MONOMER or MetaCyc_GHBU_1717_MONOMER or MetaCyc_GHBU_2346_MONOMER or MetaCyc_GHBU_2420_MONOMER or MetaCyc_GHBU_2645_MONOMER or MetaCyc_GHBU_2867_MONOMER or MetaCyc_GHBU_3004_MONOMER or MetaCyc_GHBU_3699_MONOMER or MetaCyc_GHBU_3864_MONOMER
   KEGG R00228

32. enzyme N6-(dihydrolipoyl)lysine:NAD+ oxidoreductase (MNXR60456_i), EC 1.8.1.4
   H(+) + NADH(2-) + Enzyme N6-(lipoyl)lysine ⇌ dihydrolipoylprotein + NAD(+)  (intracellular)
   Genes: Saro_1178 or Saro_1945 or Saro_1179 or Saro_1180 or Saro_1757 or Saro_1758 or Saro_1045 or Saro_1974 or Saro_1975 or Saro_1976 or Saro_1908 or Saro_1909 or Saro_1946 or Saro_3558 or Saro_3559 or Saro_3560 or Saro_3741
   KEGG R07618

33. (R)-Lactaldehyde:NAD+ oxidoreductase (MNXR646_i), EC 1.1.1.21, 1.1.1.78, 1.1.1.79
   H(+) + NADH(2-) + methylglyoxal ⇌ NAD(+) + (R)-lactaldehyde  (intracellular)
   Genes: Saro_2948
   KEGG R02527

34. (S)-Lactate:NAD+ oxidoreductase (MNXR3215_i), EC 1.1.1.27
   H(+) + NADH(2-) + pyruvate ⇌ (S)-lactate + NAD(+)  (intracellular)
   Genes: Saro_1050 or MetaCyc_GHBU_1197_MONOMER
   KEGG R00703

35. (S)-lactaldehyde:NAD+ oxidoreductase (MNXR3204_i), EC 1.2.1.-, 1.2.1.21, 1.2.1.22
   H2O + (S)-lactaldehyde + NAD(+) ⇌ 2 H(+) + NADH(2-) + (S)-lactate  (intracellular)
   KEGG R01446

36. Acetyl-CoA:carbon-dioxide ligase (ADP-forming) (MNXR358_i), EC 6.4.1.2
   H(+) + malonyl-CoA(5-) + ADP + phosphate ⇌ acetyl-CoA(4-) + ATP + bicarbonate  (intracellular)
   Genes: Saro_1300 or Saro_1860 or Saro_1903 or Saro_2078 or Saro_2079
   KEGG R00742

37. Pyruvate:carbon-dioxide ligase (ADP-forming) (MNXR4112_i), EC 6.4.1.1
   pyruvate + ATP + bicarbonate ⇌ H(+) + oxaloacetate + ADP + phosphate  (intracellular)
   Genes: MetaCyc_GHBU_2117_MONOMER
   KEGG R00344

38. (S)-malate:NADP+ oxidoreductase (MNXR3468_i), EC 1.1.1.299, 1.1.1.82
   H(+) + oxaloacetate + NADPH ⇌ NADP(+) + (S)-malate  (intracellular)
   Genes: Saro_1182
   KEGG R00343

39. oxaloacetate carboxy-lyase (pyruvate-forming) (MNXR3932_i), EC 1.1.1.38, 1.1.1.40, 4.1.1.-, 4.1.1.3
   H(+) + oxaloacetate ⇌ CO(2) + pyruvate  (intracellular)
   Genes: MetaCyc_GHBU_2883_MONOMER
   KEGG R00217, R00219

40. Acetyl-CoA:formate C-acetyltransferase (MNXR4175_i), EC 1.97.1.4, 2.3.1.54
   CoA + pyruvate ⇌ acetyl-CoA(4-) + formate  (intracellular)
   Genes: Saro_1178 or Saro_1908 or Saro_1909 or Saro_1945 or Saro_1946 or Saro_3558 or Saro_3559 or Saro_3560 or Saro_3741
   KEGG R00212

41. Acetyl-CoA hydrolase (MNXR429_i), EC 3.1.2.1
   H2O + acetyl-CoA(4-) ⇌ H(+) + CoA + acetate  (intracellular)
   Genes: MetaCyc_GHBU_1603_MONOMER
   KEGG R00227

42. ATP:acetate phosphotransferase (MNXR390_i), EC 2.7.2.1, 2.7.2.15
   acetyl phosphate(2-) + ADP ⇌ acetate + ATP  (intracellular)
   KEGG R00315

43. acetyl-CoA:phosphate acetyltransferase (MNXR4502_i), EC 2.3.1.8
   CoA + acetyl phosphate(2-) ⇌ acetyl-CoA(4-) + phosphate  (intracellular)
   Genes: MetaCyc_GHBU_3364_MONOMER
   KEGG R00230

44. ATP:pyruvate,water phosphotransferase (MNXR4414_i), EC 2.7.9.2
   H2O + pyruvate + ATP ⇌ 2 H(+) + AMP + phosphoenolpyruvate + phosphate  (intracellular)
   Genes: Saro_0432
   KEGG R00199

45. Succinate:ubiquinone oxidoreductase (MNXR35686_i), EC 1.3.5.1
   succinate(2-) + Ubiquinone ⇌ Ubiquinol + fumarate(2-)  (intracellular)
   Genes: Saro_1744 or Saro_1745 or Saro_1746 or Saro_2322
   KEGG R02164

Genes: Saro_1104, Saro_1197, Saro_2503, Saro_2869, MetaCyc_GHBU_3866_MONOMER, MetaCyc_GHBU_3887_MONOMER, MetaCyc_GHBU_3492_MONOMER, MetaCyc_GHBU_3711_MONOMER, MetaCyc_GHBU_1118_MONOMER, MetaCyc_GHBU_1212_MONOMER, MetaCyc_GHBU_1693_MONOMER, MetaCyc_GHBU_1717_MONOMER, MetaCyc_GHBU_2346_MONOMER, MetaCyc_GHBU_2420_MONOMER, MetaCyc_GHBU_2645_MONOMER, MetaCyc_GHBU_2867_MONOMER, MetaCyc_GHBU_3004_MONOMER, Saro_1908, Saro_1909, Saro_3558, Saro_3559, Saro_3741, Saro_2261, Saro_2262, Saro_2379, Saro_1178, Saro_1945, Saro_1946, Saro_3560, MetaCyc_GHBU_1938_MONOMER, MetaCyc_GHBU_1939_MONOMER, Saro_0432, Saro_0894, MetaCyc_GHBU_437_MONOMER, Saro_1179, Saro_1180, Saro_1757, Saro_1758, Saro_1045, Saro_1974, Saro_1975, Saro_1976, Saro_2908, Saro_2567, MetaCyc_GHBU_2974_MONOMER, Saro_0188, Saro_1696, MetaCyc_GHBU_189_MONOMER, MetaCyc_GHBU_1721_MONOMER, Saro_1182, MetaCyc_GHBU_1197_MONOMER, Saro_0809, Saro_1069, Saro_1222, Saro_2306, Saro_2349, Saro_2502, Saro_3758, Saro_3766, Saro_2267, MetaCyc_GHBU_2307_MONOMER, Saro_3688, MetaCyc_GHBU_3699_MONOMER, MetaCyc_GHBU_3864_MONOMER, Saro_2110, Saro_3898, MetaCyc_GHBU_3909_MONOMER, MetaCyc_GHBU_2148_MONOMER, Saro_3037, Saro_0816, Saro_1321, MetaCyc_GHBU_1338_MONOMER, Saro_3291, MetaCyc_GHBU_3364_MONOMER, Saro_0885, MetaCyc_GHBU_898_MONOMER, Saro_1050, Saro_2625, Saro_1300, Saro_1860, Saro_1903, Saro_2078, Saro_2079, Saro_2948, Saro_1744, Saro_1745, Saro_1746, Saro_2322, MetaCyc_GHBU_2117_MONOMER, MetaCyc_GHBU_1603_MONOMER, MetaCyc_GHBU_2883_MONOMER